Cardiolipin Biosynthesis CL(i-12:0/a-13:0/i-14:0/i-14:0)[rac] (SMP0357041)

Organism: Homo sapiens
Category: Metabolite Pathway / Metabolic

Description
Cardiolipin (CL) is an important component of the inner mitochondrial membrane where it constitutes about 20% of the total lipid composition. It is essential for the optimal function of numerous enzymes that are involved in mitochondrial energy metabolism (Wikipedia). Cardiolipin biosynthesis occurs mainly in the mitochondria, but there also exists an alternative synthesis route for CDP-diacylglycerol that takes place in the endoplasmic reticulum. This second route may supplement this pathway. All membrane-localized enzymes are coloured dark green in the image. First, dihydroxyacetone phosphate (or glycerone phosphate) from glycolysis is used by the cytosolic enzyme glycerol-3-phosphate dehydrogenase [NAD(+)] to synthesize sn-glycerol 3-phosphate. Second, the mitochondrial outer membrane enzyme glycerol-3-phosphate acyltransferase esterifies an acyl-group to the sn-1 position of sn-glycerol 3-phosphate to form 1-acyl-sn-glycerol 3-phosphate (lysophosphatidic acid or LPA). Third, the enzyme 1-acyl-sn-glycerol-3-phosphate acyltransferase converts LPA into phosphatidic acid (PA or 1,2-diacyl-sn-glycerol 3-phosphate) by esterifying an acyl-group to the sn-2 position of the glycerol backbone. PA is then transferred to the inner mitochondrial membrane to continue cardiolipin synthesis. Fourth, magnesium-dependent phosphatidate cytidylyltransferase catalyzes the conversion of PA into CDP-diacylglycerol. Fifth, CDP-diacylglycerol--glycerol-3-phosphate 3-phosphatidyltransferase synthesizes phosphatidylglycerophosphate (PGP). Sixth, phosphatidylglycerophosphatase and protein-tyrosine phosphatase dephosphorylates PGP to form phosphatidylglycerol (PG). Last, cardiolipin synthase catalyzes the synthesis of cardiolipin by transferring a phosphatidyl group from a second CDP-diacylglycerol to PG. It requires a divalent metal cation cofactor.

Reactions among these elements
1. Dihydroxyacetone phosphate + NADH => Glycerol 3-phosphate + NAD; catalyst: Glycerol-3-phosphate dehydrogenase [NAD(+)], cytoplasmic (GPD1)
2. Isododecanoyl-CoA + Glycerol 3-phosphate => Coenzyme A + LysoPA(i-12:0/0:0); catalyst: Glycerol-3-phosphate acyltransferase (GPAM)
3. LysoPA(i-12:0/0:0) + Anteisotridecanoyl-CoA => PA(i-12:0/a-13:0) + Coenzyme A; catalyst: 1-Acyl-sn-glycerol-3-phosphate acyltransferase epsilon (AGPAT5)
4. Cytidine triphosphate + PA(i-12:0/a-13:0) => Pyrophosphate + CDP-DG(i-12:0/a-13:0); catalyst: Phosphatidate cytidylyltransferase 2 (CDS2)
5. CDP-DG(i-12:0/a-13:0) + Glycerol 3-phosphate => PGP(i-12:0/a-13:0) + Cytidine monophosphate; catalyst: CDP-diacylglycerol--glycerol-3-phosphate 3-phosphatidyltransferase, mitochondrial (PGS1)

Proteins
Glycerol-3-phosphate dehydrogenase [NAD(+)], cytoplasmic (GPD1, P21695); 1-Acyl-sn-glycerol-3-phosphate acyltransferase epsilon (AGPAT5, Q9NUQ2); Phosphatidate cytidylyltransferase 2 (CDS2, O95674); CDP-diacylglycerol--glycerol-3-phosphate 3-phosphatidyltransferase, mitochondrial (PGS1, Q32NB8); Phosphatidylglycerophosphatase and protein-tyrosine phosphatase 1 (PTPMT1, Q8WUK0); Cardiolipin synthase (CRLS1, Q9UJA2); Glycerol-3-phosphate acyltransferase

Genes in the diagram
GPAM

Metabolites
Anteisotridecanoyl-CoA; CDP-DG(i-12:0/a-13:0); CDP-DG(i-14:0/i-14:0); Coenzyme A; Cytidine monophosphate; Cytidine triphosphate; Dihydroxyacetone phosphate; Glycerol 3-phosphate; Hydrogen Ion; Isododecanoyl-CoA; LysoPA(i-12:0/0:0); NAD; NADH; PA(i-12:0/a-13:0); PG(16:0/16:0); PGP(i-12:0/a-13:0); Phosphate; Pyrophosphate; Water

References
PMID 16678169, PMID 21173190, PMID 22409430, PMID 16460752, PMID 24549054, PMID 7772607, PMID 14702039, PMID 17974005